Lactobacillus reuteri strain 484_32 (Tjmoutinho/Lactobacillus): Naphthalene degradation
Organism: Limosilactobacillus reuteri
7 reactions and 6 genes.
The model file names no subsystems; reactions are grouped by the subsystem or pathway that their identifiers have in BiGG, VMH, KEGG or MetaCyc, so a group may be only a fragment of its pathway.

1. rxn04723 (rxn04723_c), EC 1.2.1.-
   H2O + NAD + 3-Methylsalicylaldehyde <-> NADH + 2 H+ + 3-Methylsalicylate  (cytosol)
   Genes: 1598_._176_._peg_._142 or 1598_._176_._peg_._2033

2. (2-naphthyl)methanol:NAD+ oxidoreductase (rxn04736_c), EC 1.1.1.1
   NAD + (2-Naphthyl)methanol <-> NADH + H+ + 2-Naphthaldehyde  (cytosol)
   Genes: 1598_._176_._peg_._137 or 1598_._176_._peg_._2384 or 1598_._176_._peg_._2428 or 1598_._176_._peg_._384

3. rxn04737 (rxn04737_c), EC 1.2.1.-
   H2O + NAD + 2-Naphthaldehyde <-> NADH + 2 H+ + 2-Naphthoic acid  (cytosol)
   Genes: 1598_._176_._peg_._142 or 1598_._176_._peg_._2033

4. salicylaldehyde:NAD+ oxidoreductase (rxn02107_c), EC 1.2.1.-, 1.2.1.65
   H2O + NAD + Salicylaldehyde <-> NADH + 2 H+ + SALC  (cytosol)
   Genes: 1598_._176_._peg_._142 or 1598_._176_._peg_._2033

5. 1-hydroxymethylnaphthalene:NAD+ oxidoreductase (rxn04726_c), EC 1.1.1.1
   NAD + 1-Naphthalenemethanol <-> NADH + H+ + 1-Naphthaldehyde  (cytosol)
   Genes: 1598_._176_._peg_._137 or 1598_._176_._peg_._2384 or 1598_._176_._peg_._2428 or 1598_._176_._peg_._384

6. rxn04727 (rxn04727_c), EC 1.2.1.-
   H2O + NAD + 1-Naphthaldehyde <-> NADH + 2 H+ + 1-Naphthoic acid  (cytosol)
   Genes: 1598_._176_._peg_._142 or 1598_._176_._peg_._2033

7. rxn04744 (rxn04744_c), EC 1.2.1.-
   H2O + NAD + 4-Hydroxymethylsalicylaldehyde <-> NADH + 2 H+ + 4-Hydroxymethylsalicylate  (cytosol)
   Genes: 1598_._176_._peg_._142 or 1598_._176_._peg_._2033